One subsystem of GCA_000742135.1 (dienerlab/2026_strain_course), a genome-scale metabolic model of an organism or community that the file does not name: 15 reactions and 18 genes.

- H2O + 4-Carboxymethylenebut-2-en-4-olide → H+ + Maleylacetate in the cytosol. 4-Carboxymethylenebut-2-en-4-olide lactonohydrolase (EC 3.1.1.45), encoded by KN046818_1_4808.
- H+ + NADH + Maleylacetate → NAD + 3-Oxoadipate in the cytosol. 3-oxoadipate:NAD+ oxidoreductase (EC 1.3.1.32), encoded by KN046818_1_1027 or KN046818_1_1071 or KN046818_1_1491 or KN046818_1_1497 or KN046818_1_1904 or KN046818_1_1945 or KN046818_1_1952 or KN046818_1_2089 or KN046818_1_2340 or KN046818_1_2345 or KN046818_1_3190 or KN046818_1_3591 or KN046818_1_374 or KN046818_1_389 or KN046818_1_706 or KN046818_1_84.
- H+ + NADPH + Maleylacetate → NADP + 3-Oxoadipate in the cytosol. 3-oxoadipate:NADP+ oxidoreductase (EC 1.3.1.32), encoded by KN046818_1_1027 or KN046818_1_1071 or KN046818_1_1491 or KN046818_1_1497 or KN046818_1_1904 or KN046818_1_1945 or KN046818_1_1952 or KN046818_1_2089 or KN046818_1_2340 or KN046818_1_2345 or KN046818_1_3190 or KN046818_1_3591 or KN046818_1_374 or KN046818_1_389 or KN046818_1_706 or KN046818_1_84.
- H2O + 5-Fluoromuconolactone ⇌ 2 H+ + Maleylacetate + F- in the cytosol. 5-fluoromuconolactone lactonohydrolase (EC 3.1.1.45), encoded by KN046818_1_4808.
- H2O + 4-Fluoromuconolactone ⇌ 2 H+ + Maleylacetate + F- in the cytosol. 4-fluoromuconolactone lactonohydrolase (EC 3.1.1.45), encoded by KN046818_1_4808.
- 3,5-Dichloro-2,5-dihydro-2-oxofuran-5-acetate ⇌ H+ + 2,4-Dichloro-cis,cis-muconate in the cytosol. 2,4-Dichloro-2,5-dihydro-5-oxofuran-2-acetate lyase (decyclizing) (EC 5.5.1.11), encoded by KN046818_1_2293.
- 2,4-Dichloro-cis,cis-muconate ⇌ Cl- + trans-2-Chlorodienelactone in the cytosol. rxn03694 (EC 5.5.1.11), encoded by KN046818_1_2293.
- H2O + Protoanemonin → H+ + cis-Acetylacrylate in the cytosol. Protoanemonin lactonohydrolase (EC 3.1.1.45), encoded by KN046818_1_4808.
- H2O + cis-2-Chlorodienelactone → H+ + 2-Chloromaleylacetate in the cytosol. rxn03801 (EC 3.1.1.45), encoded by KN046818_1_4808.
- H2O + 2,5-Dichloro-carboxymethylenebut-2-en-4-olide → H+ + 2,5-Dichloro-4-oxohex-2-enedioate in the cytosol. 4-carboxymethylenebut-2-en-4-olide lactonohydrolase (EC 3.1.1.45), encoded by KN046818_1_4808.
- H2O + trans-4-Carboxymethylenebut-2-en-4-olide → H+ + Maleylacetate in the cytosol. 4-carboxymethylenebut-2-en-4-olide lactonohydrolase (EC 3.1.1.45), encoded by KN046818_1_4808.
- H2O + 2,3,5-Trichlorodienelactone → H+ + 2,3,5-Trichloromaleylacetate in the cytosol. 2,3,5-trichlorodienelactone lactonohydrolase (EC 3.1.1.45), encoded by KN046818_1_4808.
- H2O + 3-Chloro-2-methyldienelactone → H+ + 3-Chloro-2-methylmaleylacetate in the cytosol. dienelactone hydrolase (EC 3.1.1.45), encoded by KN046818_1_4808.
- H2O + 2-Chloro-5-methyl-cis-dienelactone → H+ + 2-Chloro-5-methylmaleylacetate in the cytosol. dienelactone hydrolase (EC 3.1.1.45), encoded by KN046818_1_4808.
- H+ + NADH + 5-Methylmaleylacetate → NAD + 2-Methyl-3-oxoadipate in the cytosol. maleylacetate reductase (EC 1.3.1.32), encoded by KN046818_1_1027 or KN046818_1_1071 or KN046818_1_1491 or KN046818_1_1497 or KN046818_1_1904 or KN046818_1_1945 or KN046818_1_1952 or KN046818_1_2089 or KN046818_1_2340 or KN046818_1_2345 or KN046818_1_3190 or KN046818_1_3591 or KN046818_1_374 or KN046818_1_389 or KN046818_1_706 or KN046818_1_84.

Subsystem: 3,5-dichlorocatechol degradation